Glycerophospholipid metabolism in Yarrowia lipolytica CLIB122
Subsystem of Model Exported from COBRA Toolbox (Ampholyt/ppa-yli-comparison), a genome-scale metabolic model of Yarrowia lipolytica CLIB122. It holds 44 reactions and 28 genes.

reaction | equation | compartment | EC | gene rule | PMID
368: ethanolamine kinase | ATP + ethanolamine → H+_p+1 + ADP + O-phosphoethanolamine | cytoplasm | - | YALI0E16907g | -
274: choline phosphate cytididyltransferase | H+_p+1 + choline phosphate + CTP → diphosphate + CDP-choline | cytoplasm | - | YALI0D18271g | -
491: glycerol-3-phosphate dehydrogenase (NAD) | H+_p+1 + NADH + dihydroxyacetone phosphate → NAD + glycerol 3-phosphate | cytoplasm | - | YALI0B02948g | -
885: phosphoethanolamine cytidyltransferase | H+_p+1 + CTP + O-phosphoethanolamine → diphosphate + CDP-ethanolamine | cytoplasm | - | YALI0C06303g | -
493: glycerol-3-phosphate/dihydroxyacetone phosphate acyltransferase | acyl-CoA + dihydroxyacetone phosphate → CoA + acylglycerone phosphate | cytoplasm | - | YALI0C00209g | -
494: glycerol-3-phosphate/dihydroxyacetone phosphate acyltransferase | acyl-CoA + dihydroxyacetone phosphate → acylglycerone phosphate + CoA | cytoplasm | - | YALI0C00209g | -
iYL0336: acyldihydroxyacetonephosphate reductase | acylglycerone phosphate + H+_p+1 + NADPH ⇌ 1-acyl-sn-glycerol 3-phosphate + NADP(+) | cytoplasm | - | - | -
495: glycerol-3-phosphate/dihydroxyacetone phosphate acyltransferase | acyl-CoA + glycerol 3-phosphate → CoA + 1-acyl-sn-glycerol 3-phosphate | cytoplasm | - | YALI0C00209g | - Closed in the default model.
497: glycerophosphodiester phosphodiesterase (glycerophosphocholine) | H2O + sn-glycero-3-phosphocholine → H+_p+1 + choline + glycerol 3-phosphate | cytoplasm | - | YALI0E32791g | -
273: choline kinase | ATP + choline → H+_p+1 + ADP + choline phosphate | cytoplasm | - | YALI0E16907g | -
878: phosphatidylserine decarboxylase | H+_p+1 + phosphatidyl-L-serine → CO2 + phosphatidylethanolamine | cytoplasm | - | YALI0D03480g | -
879: phosphatidylserine decarboxylase | H+_p+1 + phosphatidyl-L-serine → CO2 + phosphatidylethanolamine | cytoplasm | - | YALI0D03480g | -
275u: choline/ethanolaminephosphotransferase | CDP-ethanolamine + diglyceride → H+_p+1 + CMP + phosphatidylethanolamine | cytoplasm | - | YALI0C10989g | - Closed in the default model.
2884g: PE diacylglycerol acyltransferase | phosphatidylethanolamine + diglyceride ⇌ triglyceride + 1-acylglycerophosphoethanolamine | cytoplasm | - | YALI0E16797g | -
859u: phosphatidylethanolamine methyltransferase | S-adenosyl-L-methionine + phosphatidylethanolamine → H+_p+1 + S-adenosyl-L-homocysteine + phosphatidyl-N-methylethanolamine | cytoplasm | - | YALI0E06061g | -
901u: phospholipid methyltransferase | S-adenosyl-L-methionine + phosphatidyl-N-methylethanolamine → H+_p+1 + S-adenosyl-L-homocysteine + phosphatidyl-N,N-dimethylethanolamine | cytoplasm | - | YALI0E12441g | -
900u: phospholipid methyltransferase | S-adenosyl-L-methionine + phosphatidyl-N,N-dimethylethanolamine → H+_p+1 + S-adenosyl-L-homocysteine + phosphatidylcholine | cytoplasm | - | YALI0E12441g | -
3022g: PC phospholipase B | H2O + phosphatidylcholine → H+_p+1 + 1-acylglycerophosphocholine + fatty acid | cytoplasm | - | YALI0B11044g | -
3030g: LPC phospholipase B | H2O + 1-acylglycerophosphocholine → H+_p+1 + sn-glycero-3-phosphocholine + fatty acid | cytoplasm | - | YALI0B11044g | -
257: CDP-diacylglycerol synthase | CTP + H+_p+1 + phosphatidate ⇌ CDP-diacylglycerol + diphosphate | cytoplasm | - | YALI0E14443g | -
875u: phosphatidylinositol synthase | CDP-diacylglycerol + myo-inositol → H+_p+1 + CMP + 1-phosphatidyl-1D-myo-inositol | cytoplasm | - | YALI0F20328g | -
880u: PS synthase | CDP-diacylglycerol + L-serine → H+_p+1 + CMP + phosphatidyl-L-serine | cytoplasm | - | YALI0D08514g | -
277u: cholinephosphotransferase | CDP-choline + diglyceride → H+_p+1 + CMP + phosphatidylcholine | cytoplasm | - | YALI0C10989g | - Closed in the default model.
3034g: PC phospholipase B | H2O + phosphatidylcholine → H+_p+1 + 1-acylglycerophosphocholine + fatty acid | cytoplasm | - | YALI0E16060g or YALI0D08206g or YALI0B01771g or YALI0E22462g | -
3042g: LPC phospholipase B | H2O + 1-acylglycerophosphocholine → H+_p+1 + sn-glycero-3-phosphocholine + fatty acid | cytoplasm | - | YALI0E16060g or YALI0D08206g or YALI0B01771g or YALI0E22462g | -
3046g: PE phospholipase B | H2O + phosphatidylethanolamine → H+_p+1 + fatty acid + 1-acylglycerophosphoethanolamine | cytoplasm | - | YALI0E16060g or YALI0D08206g or YALI0B01771g or YALI0E22462g | -
3054g: LPE phospholipase B | H2O + 1-acylglycerophosphoethanolamine → H+_p+1 + fatty acid + sn-glycero-3-phosphoethanolamine | cytoplasm | - | YALI0E16060g or YALI0D08206g or YALI0B01771g or YALI0E22462g | -
3058g: PS phospholipase B | H2O + phosphatidyl-L-serine → H+_p+1 + fatty acid + 1-acylglycerophosphoserine | cytoplasm | - | YALI0E16060g or YALI0D08206g or YALI0B01771g or YALI0E22462g | -
3066g: LPS phospholipase B | H2O + 1-acylglycerophosphoserine → H+_p+1 + fatty acid + sn-glycero-3-phosphoserine | cytoplasm | - | YALI0E16060g or YALI0D08206g or YALI0B01771g or YALI0E22462g | -
3078g: LPI phospholipase B | H2O + 1-acylglycerophosphoinositol → H+_p+1 + 1-(sn-glycero-3-phospho)-1D-myo-inositol + fatty acid | cytoplasm | - | YALI0E16060g or YALI0D08206g or YALI0B01771g or YALI0E22462g | -
3104g: PC phospholipase D | H2O + phosphatidylcholine → H+_p+1 + choline + phosphatidate | cytoplasm | - | YALI0E18898g | -
899u: phospholipase D | H2O + phosphatidylcholine → H+_p+1 + choline + phosphatidate | cytoplasm | - | YALI0E18898g | -
258: CDP-diacylglycerol synthase | CTP + H+_p+1 + phosphatidate ⇌ CDP-diacylglycerol + diphosphate | cytoplasm | - | YALI0E14443g | -
251u: cardiolipin synthase | CDP-diacylglycerol + phosphatidylglycerol → H+_p+1 + CMP + cardiolipin | cytoplasm | - | YALI0F23837g | -
2584g: CL phospholipase | H2O + cardiolipin → H+_p+1 + monolysocardiolipin + fatty acid | cytoplasm | - | YALI0D17842g | -
2620g: MLCL:PC acyltransferase | phosphatidylcholine + monolysocardiolipin ⇌ 1-acylglycerophosphocholine + cardiolipin | cytoplasm | - | YALI0C14036g | -
710: lysophosphatidylcholine acyltransferase | 1-acylglycerophosphocholine + acyl-CoA → phosphatidylcholine + CoA | cytoplasm | - | - | -
2812g: lysoPC acyltransferase, mitochondrial membrane | 1-acylglycerophosphocholine + acyl-CoA → phosphatidylcholine + CoA | cytoplasm | - | - | -
877: phosphatidylserine decarboxylase | H+_p+1 + phosphatidyl-L-serine → CO2 + phosphatidylethanolamine | cytoplasm | - | YALI0D21604g | -
860u: phosphatidylglycerolphosphate synthase | CDP-diacylglycerol + glycerol 3-phosphate → H+_p+1 + CMP + 3-(3-sn-phosphatidyl)-sn-glycerol 1-phosphate | cytoplasm | - | YALI0E14102g | -
2542g: PGP phosphatase | H2O + 3-(3-sn-phosphatidyl)-sn-glycerol 1-phosphate → phosphate + phosphatidylglycerol | cytoplasm | - | YALI0A14157g | -
3098g: PG phospholipase C | H2O + phosphatidylglycerol → H+_p+1 + glycerol 3-phosphate + diglyceride | cytoplasm | - | YALI0F08217g | -
490: glycerol-3-phosphate dehydrogenase (fad) | FAD + glycerol 3-phosphate → dihydroxyacetone phosphate + FADH2 | cytoplasm | - | YALI0B13970g | -
492: glycerol-3-phosphate dehydrogenase (NAD) | H+_p+1 + NADH + dihydroxyacetone phosphate → NAD + glycerol 3-phosphate | cytoplasm | - | YALI0B02948g | -